One subsystem of AGORA2 Klebsiella pneumoniae subsp pneumoniae KPNIH4, a genome-scale metabolic model of Klebsiella pneumoniae subsp pneumoniae KPNIH4, version 2.01: 68 reactions and 59 genes.
Reactions are grouped by the subsystem they have in other AGORA2 strains.

- 2 Atrazine + O2 <=> 2 Acetone + 2 Deisopropylatrazine in the cytoplasm. Atrazine: acetone transferase, encoded by WP_004151219.1.
- 2 Deethylatrazine + O2 <=> 2 Acetone + 2 Deisopropyldeethylatrazine in the cytoplasm. Deethylatrazine monooxygenase, encoded by WP_004151219.1.
- 2 Deisopropylatrazine + O2 <=> 2 Acetaldehyde + 2 Deisopropyldeethylatrazine in the cytoplasm. Deisopropylatrazine monooxygenase, encoded by WP_004151219.1.
- 2 Atrazine + O2 <=> 2 Acetaldehyde + 2 Deethylatrazine in the cytoplasm. Atrazine: Deethylatrazine methyltransferase, encoded by WP_004151219.1.
- Fluoroacetaldehyde + L-threonine <=> 4-Fluoro-L-threonine + Acetaldehyde in the cytoplasm. fluoroacetaldehyde:L-threonine aldehydetransferase, encoded by WP_004149616.1.
- Aldophosphamide + H+ + NADH <=> Alcophosphamide + NAD+ in the cytoplasm. alcophosphamide:NAD+ oxidoreductase, encoded by KPNIH4_RS21365 or WP_004151585.1 or KPNIH4_RS16680 or KPNIH4_RS0127815 or WP_002886990.1 or WP_002901714.1 or KPNIH4_RS05590 or WP_002901258.1 or WP_004151164.1 or KPNIH4_RS22560 or WP_004151427.1 or WP_002904422.1 or KPNIH4_RS15235 or KPNIH4_RS07930.
- H2O + NAD+ + o-Formylbenzoic acid <=> 2 H+ + NADH + Phthalate in the cytoplasm. 2-carboxybenzaldehyde dehydrogenase, encoded by KPNIH4_RS21015 or KPNIH4_RS11515 or WP_002920570.1 or WP_002913227.1 or WP_002905425.1.
- 2-Hydroxy-6-oxo-6-(2-carboxyphenyl)-hexa-2,4-dienoate + H2O <=> H+ + 2-Oxopent-4-enoate + Phthalate in the cytoplasm. 2-Hydroxy-6-oxo-6-(2-carboxyphenyl)-hexa-2,4-dienoate hydrolase, encoded by KPNIH4_RS02300.
- 2-Hydroxy-6-oxo-(2-aminophenyl)-hexa-2,4-dienoate + H2O <=> anthranilate + H+ + 2-Oxopent-4-enoate in the cytoplasm. 2-Hydroxy-6-oxo-(2-aminophenyl)-hexa-2,4-dienoate benzoylhydrolase, encoded by KPNIH4_RS02300.
- 2-Hydroxy-6-oxo-octa-2,4-dienoate + H2O <=> H+ + 2-Oxopent-4-enoate + Propionate in the cytoplasm. 2-Hydroxy-6-oxo-octa-2,4-dienoate acylhydrolase, encoded by KPNIH4_RS02300.
- Cyclohexylamine + H2O + O2 => Cyclohexanone + Hydrogen peroxide + Ammonium in the cytoplasm. Cyclohexylamine:oxygen oxidoreductase (deaminating), encoded by KPNIH4_RS09705 or WP_002914076.1 or WP_004152217.1.
- (1-Hydroxycyclohexan-1-yl)acetyl-CoA <=> Acetyl-CoA + Cyclohexanone + H+ in the cytoplasm. (1-Hydroxycyclohexan-1-yl)acetyl-CoA cyclohexanone-lyase, encoded by WP_004151836.1 or KPNIH4_RS22980.
- Cyclohexane + H+ + NADH + O2 => Cyclohexanol + H2O + NAD+ in the cytoplasm. Cyclohexane Reductase (NADH), encoded by WP_004151219.1.
- H+ + Monochlorobenzene + NADH + O2 => 3-Chloro-cis-1,2-dihydroxycyclohexa-3,5-diene + NAD+ in the cytoplasm. Chlorobenzene Reductase, encoded by KPNIH4_RS08250.
- cis-3-Chloro-2-propene-1-ol + NAD+ <=> cis-3-Chloroallyl aldehyde + H+ + NADH in the cytoplasm. cis-3-Chloro-2-propene-1-ol:NAD+ oxidoreductase, encoded by KPNIH4_RS05590 or WP_002901258.1 or WP_004151585.1 or KPNIH4_RS16680 or KPNIH4_RS0127815 or KPNIH4_RS21365 or WP_002901714.1 or WP_002886990.1 or WP_002904422.1 or KPNIH4_RS15235 or KPNIH4_RS07930 or WP_004151164.1 or KPNIH4_RS22560 or WP_004151427.1.
- Cephalosporin C + H2O <=> Acetate + Deacetylcephalosporin C + H+ in the cytoplasm. Cephalosporin-C acetylhdrolase, encoded by WP_002883417.1.
- Carbazole + H+ + NADH + O2 => 2-Aminobiphenyl-2,3-diol + NAD+ in the cytoplasm. 9H-carbazole,NADH:oxygen oxidoreductase (2,3-hydroxylating), encoded by KPNIH4_RS08250.
- Dibenzo-p-dioxin + NADH + O2 => NAD+ + 2,2,3-Trihydroxydiphenylether in the cytoplasm. Dibenzo-p-dioxin Reductase, encoded by KPNIH4_RS08250.
- 3,4-Dichloroaniline + Malonyl-CoA <=> N-(3,4-Dichlorophenyl)-malonamate + CoA in the cytoplasm. Malonyl-CoA:3,4-dichloroaniline N-malonyltransferase, encoded by WP_002906551.1 or KPNIH4_RS15390.
- 1,4-Dichlorobenzene + H+ + NADH + O2 => 3,6-Dichloro-cis-1,2-dihydroxycyclohexa-3,5-diene + NAD+ in the cytoplasm. 1,4-Dichlorobenzene Reductase, encoded by KPNIH4_RS08250.
- Dichloromethane + H2O <=> 2 Hydrochloric Acid + formaldehyde in the cytoplasm. Dichloromethane chloride-lyase (chloride-hydrolysing), encoded by WP_002883383.1 or KPNIH4_RS19485 or KPNIH4_RS06885.
- formaldehyde + Mycothiol + NAD+ <=> H+ + NADH + S-Formylmycothiol in the cytoplasm. formaldehyde:NAD+ oxidoreductase (mycothiol-formylating), encoded by KPNIH4_RS11515 or KPNIH4_RS21015 or WP_002913227.1 or WP_002920570.1 or WP_002905425.1.
- 5,6-Dihydro-5-fluorouracil + H2O <=> alpha-Fluoro-beta-ureidopropionic acid + H+ in the cytoplasm. 5,6-dihydro-5-fluorouracil amidohydrolase, encoded by KPNIH4_RS16525 or KPNIH4_RS26960 or KPNIH4_RS00310 or KPNIH4_RS03850.
- Dibenzofuran + H+ + NADH + O2 => NAD+ + 2,2,3-Trihydroxybiphenyl in the cytoplasm. Dibenzofuran Reductase, encoded by KPNIH4_RS08250.
- 5-Deoxy-5-fluorocytidine + H2O + H+ <=> 5-Deoxy-5-fluorouridine + Ammonium in the cytoplasm. 5-deoxy-5-fluorocytidine aminohydrolase, encoded by KPNIH4_RS24720.
- 2,5-Dioxopiperazine + H2O <=> Glycylglycine in the cytoplasm. 2,5-Dioxopiperazine amidohydrolase, encoded by WP_002904788.1.
- Ethylbenzene + H+ + NADH + O2 => cis-1,2-Dihydro-3-ethylcatechol + NAD+ in the cytoplasm. Ethylbenzene Reductase, encoded by KPNIH4_RS08250.
- Fluorobenzene + H+ + NADH + O2 => 1-Fluorocyclohexadiene-cis,cis-1,2-diol + NAD+ in the cytoplasm. Fluorobenzene Reductase: NADPH, encoded by KPNIH4_RS08250.
- Fluorobenzene + H+ + NADH + O2 => 4-Fluorocyclohexadiene-cis,cis-1,2-diol + NAD+ in the cytoplasm. Fluorobenzene Reductase: NADH, encoded by KPNIH4_RS08250.
- 4-Sulfobenzaldehyde + H2O + NAD+ <=> 4-Sulfobenzoate + 2 H+ + NADH in the cytoplasm. 4-formylbenzenesulfonate:NAD+ oxidoreductase, encoded by WP_004151217.1.
- 5-Fluorodeoxyuridine + ATP <=> 5-Fluorodeoxyuridine monophosphate + ADP in the cytoplasm. ATP:5-fluorodeoxyuridine 5-phosphotransferase, encoded by WP_002915158.1.
- Diphenylenemethane + H+ + NADH + O2 => Diphenylene carbinol + H2O + NAD+ in the cytoplasm. fluorene,NADH:oxygen oxidoreductase, encoded by KPNIH4_RS08250.
- 5-Fluorouridine + ATP <=> 5-Fluorouridine monophosphate + ADP in the cytoplasm. ATP:5-fluorouridine 5-phosphotransferase, encoded by KPNIH4_RS26345 or WP_004151082.1.
- 5-Fluorouracil + H+ + 5-Phospho-alpha-D-ribose 1-diphosphate <=> 5-Fluorouridine monophosphate + Diphosphate in the cytoplasm. 5-fluorouridine monophosphate:diphosphate phospho-alpha-D-ribosyl-transferase, encoded by KPNIH4_RS27360 or WP_002913213.1.
- ATP + Guanidinoethyl methyl phosphate <=> ADP + H+ + N-Phosphoguanidinoethyl methyl phosphate in the cytoplasm. ATP:guanidinoethyyl-methyl-phosphate phosphotransferase, encoded by KPNIH4_RS09270.
- 4-Hydroxybenzoylformate + H+ <=> 4-Hydroxybenzaldehyde (iJN746) + CO2 in the cytoplasm. 4-Hydroxybenzoylformate carboxy-lyase, encoded by KPNIH4_RS11095 or KPNIH4_RS08260.
- Chloral Hydrate + H+ + NADH => Trichloroethanol + H2O + NAD+ in the cytoplasm. Trichloroethanol:NAD+ Oxidoreductase (EC 1.1.1.1), encoded by KPNIH4_RS05590 or WP_002901258.1 or KPNIH4_RS21365 or WP_004151585.1 or KPNIH4_RS0127815 or KPNIH4_RS16680 or WP_002886990.1 or WP_002901714.1 or WP_002904422.1 or KPNIH4_RS15235 or KPNIH4_RS07930 or WP_004151164.1 or KPNIH4_RS22560 or WP_004151427.1.
- 2-Hydroxy-4-hydroxymethyl-benzaldehyde + H2O + NAD+ <=> 4-Hydroxymethylsalicylate + 2 H+ + NADH in the cytoplasm. 4-Hydroxymethylsalicylaldehyde: NAD+ Oxidoreductase, encoded by KPNIH4_RS11515 or KPNIH4_RS21015 or WP_002905425.1 or WP_002920570.1 or WP_002913227.1.
- 1-Hydroxy-2-naphthaldehyde + H2O + NAD+ <=> 1-Hydroxy-2-naphthoate + 2 H+ + NADH in the cytoplasm. 1-Hydroxy-2-naphthaldehyde: NAD+ Oxidoreductase, encoded by WP_002905425.1 or WP_002920570.1 or WP_002913227.1 or KPNIH4_RS11515 or KPNIH4_RS21015.
- 6-Oxo-2-hydroxycyclohexane-1-carboxyl-CoA + H2O <=> 3-Hydroxypimelyl-CoA + H+ in the cytoplasm. 2-hydroxy-6-oxocyclohexane-1-carbonyl-CoA hydrolase (decyclizing), encoded by WP_004151123.1 or KPNIH4_RS26815.
- 6-Ketoxycyclohex-1-ene-1-carboxyl-CoA + 2 H2O <=> 3-Hydroxypimelyl-CoA + H+ in the cytoplasm. 6-oxocyclohex-1-ene-1-carbonyl-CoA hydrolase (decyclizing), encoded by KPNIH4_RS02300.
- 4-Hydroxy-5-phenyltetrahydro-1,3-oxazin-2-one + NAD+ <=> 5-Phenyl-1,3-oxazinane-2,4-dione + H+ + NADH in the cytoplasm. 4-hydroxy-5-phenyltetrahydro-1,3-oxazin-2-one:NAD+ oxidoreductase, encoded by KPNIH4_RS05590 or WP_002901258.1 or KPNIH4_RS16680 or WP_004151585.1 or KPNIH4_RS0127815 or KPNIH4_RS21365 or WP_002886990.1 or WP_002901714.1 or WP_002904422.1 or KPNIH4_RS07930 or KPNIH4_RS15235 or WP_004151164.1 or KPNIH4_RS22560 or WP_004151427.1.
- 3-Isopropylbut-3-enoyl-CoA + H2O <=> 3-Isopropylbut-3-enoic acid + CoA + 2 H+ in the cytoplasm. 3-Isopropylbut-3-enoyl-CoA thioesterase, encoded by WP_004151123.1 or KPNIH4_RS26815.
- H+ + NADH + O2 + p-Cumate => cis-2,3-Dihydroxy-2,3-dihydro-p-cumate + NAD+ in the cytoplasm. 4-isopropylbenzoate:oxygen 2,3-oxidoreductase, encoded by KPNIH4_RS08250.
- 4-Isopropenyl-2-ketocyclohexane-1-carboxyl-CoA + H2O <=> 3-Isopropenylpimelyl-CoA + H+ in the cytoplasm. 4-Isopropenyl-2-oxy-cyclohexanecarboxyl-CoA Hydrolase, encoded by KPNIH4_RS02300.
- 2-Oxocyclohexane-1-carbonyl-CoA + H2O <=> 2 H+ + Pimeloyl-CoA in the cytoplasm. 2-Ketocyclohexane-1-carboxyl-CoA Hydrolase, encoded by WP_004151123.1 or KPNIH4_RS26815.
- ATP + Deoxy-5-methylcytidylate <=> 5-Methyldeoxycytidine diphosphate + ADP in the cytoplasm. ATP:5-methyldeoxycytidine-5-phosphate phosphotransferase, encoded by WP_002889306.1.
- H2O + 2-Hydroxy-3-methylbenzaldehyde + NAD+ <=> 3-Methylsalicylate + 2 H+ + NADH in the cytoplasm. 3-Methylsalicylaldehyde: NAD+ Oxidoreductase, encoded by KPNIH4_RS11515 or KPNIH4_RS21015 or WP_002913227.1 or WP_002920570.1 or WP_002905425.1.
- H+ + NADPH + Narbomycin + O2 => H2O + NADP+ + Pikromycin in the cytoplasm. narbomycin,reduced ferredoxin:oxygen oxidoreductase (pikromycin-forming), encoded by WP_004151384.1.
- 1-Naphthaldehyde + H2O + NAD+ <=> alpha-Naphthoic acid + 2 H+ + NADH in the cytoplasm. 1-Naphthaldehyde: NAD+ Oxidoreductase, encoded by WP_002905425.1 or WP_002920570.1 or WP_002913227.1 or KPNIH4_RS11515 or KPNIH4_RS21015.
- alpha-Naphthoic acid + H+ + NADH + O2 => cis-1,2-Dihydroxy-1,2-dihydro-8-carboxynaphthalene + NAD+ in the cytoplasm. 1-Naphthoate Reductase, encoded by KPNIH4_RS08250.
- 2-Naphthaldehyde + H2O + NAD+ <=> beta-Naphthoic acid + 2 H+ + NADH in the cytoplasm. 2-Naphthaldehyde: NAD+ Oxidoreductase, encoded by WP_002905425.1 or WP_002913227.1 or WP_002920570.1 or KPNIH4_RS21015 or KPNIH4_RS11515.
- 6-Oxo-2-hydroxy-7-(4-chlorophenyl)-3,8,8-trichloroocta-2E,4E,7E- trienoate + H2O <=> 2-(4-Chlorophenyl)-3,3-dichloropropenoate + H+ + 2-Hydroxy-3-chloropenta-2,4-dienoate in the cytoplasm. 6-Oxo-2-hydroxy-7-(4-chlorophenyl)-3,8,8-trichloroocta-2E,4E,7E-trienoate hydrolase, encoded by KPNIH4_RS02300.
- 2-Methylbenzoic acid + H+ + NADH + O2 => 1,2-Dihydroxy-6-methylcyclohexa-3,5-dienecarboxylate + NAD+ in the cytoplasm. o-Toluate Reductase, encoded by KPNIH4_RS08250.
- H2O + Penicillin <=> H+ + Penicilloic acid in the cytoplasm. Penicillin hydrolase, encoded by KPNIH4_RS03850 or KPNIH4_RS26960 or KPNIH4_RS00310 or KPNIH4_RS16525.
- H2O + Penicillin G => Benzylpenicilloic acid + H+ in the cytoplasm. Penicillin G Hydrolase, encoded by KPNIH4_RS00310 or KPNIH4_RS26960 or KPNIH4_RS03850 or KPNIH4_RS16525.
- H2O + Paraoxon <=> 4-nitrophenolate + Diethylphosphoric acid + H+ in the cytoplasm. Paraoxon Hydrolase, encoded by KPNIH4_RS12770 or WP_002923203.1.
- H2O + Parathion <=> 4-nitrophenolate + Diethylthiophosphoric acid + H+ in the cytoplasm. Parathion Hydrolase, encoded by WP_002923203.1 or KPNIH4_RS12770.
- 2-Phenyl-1,3-propanediol monocarbamate + NAD+ <=> 3-Carbamoyl-2-phenylpropionaldehyde + H+ + NADH in the cytoplasm. 2-phenyl-1,3-propanediol monocarbamate:NAD+ oxidoreductase, encoded by WP_002901258.1 or KPNIH4_RS05590 or WP_002886990.1 or WP_002901714.1 or WP_004151585.1 or KPNIH4_RS16680 or KPNIH4_RS21365 or KPNIH4_RS0127815 or KPNIH4_RS15235 or KPNIH4_RS07930 or WP_002904422.1 or WP_004151427.1 or KPNIH4_RS22560 or WP_004151164.1.
- Styrene oxide <=> phenylacetaldehyde in the cytoplasm. Styrene-oxide isomerase, encoded by WP_002915711.1.
- H+ + NADH + O2 + Styrene => NAD+ + Styrene cis-glycol in the cytoplasm. Styrene Reductase, encoded by KPNIH4_RS08250.
- H+ + NADH + O2 + Trichlorobenzene A => NAD+ + 3,4,6-Trichloro-cis-1,2-dihydroxycyclohexa-3,5-diene in the cytoplasm. 1,2,4-Trichlorobenzene Reductase, encoded by KPNIH4_RS08250.
- NAD+ + trans-3-Chloro-2-propene-1-ol <=> H+ + NADH + trans-3-Chloroallyl aldehyde in the cytoplasm. trans-3-Chloro-2-propene-1-ol:NAD+ oxidoreductase, encoded by KPNIH4_RS05590 or WP_002901258.1 or WP_004151585.1 or KPNIH4_RS16680 or KPNIH4_RS0127815 or KPNIH4_RS21365 or WP_002886990.1 or WP_002901714.1 or WP_002904422.1 or KPNIH4_RS15235 or KPNIH4_RS07930 or WP_004151164.1 or KPNIH4_RS22560 or WP_004151427.1.
- Hydroxymethylbenzene|Phenylcarbinol|Phenylmethanol|Benzenemethanol|alpha-Hydroxytoluene|Benzyl alcohol + Oxidized ferredoxin + H2O <=> Reduced ferredoxin + O2 + Toluene in the cytoplasm. toluene, ferredoxin:oxygen oxidoreductase, encoded by WP_004151219.1.
- 6-Thioinosine 5-monophosphate + H2O + NAD+ <=> 6-Thioxanthine 5-monophosphate + H+ + NADH in the cytoplasm. 6-thioinosine 5-monophosphate:NAD+ oxidoreductase, encoded by WP_004151980.1.
- NADH + O2 + Toluene-4-sulfonate => 4-Methylcatechol + NAD+ + Sulfite in the cytoplasm. toluene-4-sulfonate,NADH:oxygen oxidoreductase (3,4-hydroxylating, sulfite-forming), encoded by KPNIH4_RS08250.
- H+ + NADPH + O2 + Toluate => cis-1,2-Dihydroxy-4-methylcyclohexa-3,5-diene-1-carboxylate + NADP+ in the cytoplasm. Toluate Reductase, encoded by KPNIH4_RS08250.
- ATP + Viomycin <=> ADP + H+ + O-Phosphoviomycin in the cytoplasm. ATP:viomycin O-phosphotransferase, encoded by KPNIH4_RS14745 or WP_002884819.1.

Subsystem: Xenobiotics metabolism